Peptidoglycan biosynthesis in Desulfolucanica intricata
Subsystem of 1285191.0 (lanl/friendlyNets), a genome-scale metabolic model of Desulfolucanica intricata. It holds 7 reactions and 7 genes.
The model file names no subsystems; reactions are grouped by the subsystem or pathway that their identifiers have in BiGG, VMH, KEGG or MetaCyc, so a group may be only a fragment of its pathway.

1. UDP-N-acetylmuramoyl-L-alanyl-D-glutamyl-L-lysine:alanyl-D-alanine (rxn03141_c0), EC 6.3.2.10
   Ala-Ala + UDP-N-acetylmuramoyl-L-alanyl-gamma-D-glutamyl-L-lysine + ATP → ADP + Phosphate + H+ + UDPMurAc(oyl-L-Ala-D-gamma-Glu-L-Lys-D-Ala-D-Ala)  (cytosol)
   Genes: WP_066634763.1

2. UDPMurAc(oyl-L-Ala-D-gamma-Glu-L-Lys-D-Ala-D-Ala):undecaprenyl-phosphate phospho-N-acetylmuramoyl-pentapeptide-transferase (rxn03903_c0), EC 2.7.8.13
   Undecaprenylphosphate + UDPMurAc(oyl-L-Ala-D-gamma-Glu-L-Lys-D-Ala-D-Ala) ⇌ MurAc(oyl-L-Ala-D-gamma-Glu-L-Lys-D-Ala-D-Ala)-diphospho- undecaprenol + UMP  (cytosol)
   Genes: WP_066634765.1

3. UDP-N-acetylmuramoyl-L-alanyl-gamma-D-glutamyl-meso-2,6-diaminopimeloyl-D-alanyl-D-alanine:undecaprenyl-phosphate phospho-N-acetylmuramoyl-pentapeptide-transferase (rxn03904_c0), EC 2.7.8.13
   UDP-N-acetylmuramoyl-L-alanyl-D-glutamyl-6-carboxy-L-lysyl-D-alanyl- D-alanine + Undecaprenylphosphate ⇌ UMP + Undecaprenyl-diphospho-N-acetylmuramoyl-L-alanyl-D-glutamyl-meso-2-6-diaminopimeloyl-D-alanyl-D-alanine  (cytosol)
   Genes: WP_066634765.1

4. UDP-N-acetyl-D-glucosamine:undecaprenyl-diphospho-N-acetylmuramoyl-L-alanyl-gamma-D-glutamyl-meso-2,6-diaminopimeloyl-D-alanyl-D-alanine 4-beta-N-acetylglucosaminlytransferase (rxn03408_c0), EC 2.4.1.227
   UDP-N-acetylglucosamine + Undecaprenyl-diphospho-N-acetylmuramoyl-L-alanyl-D-glutamyl-meso-2-6-diaminopimeloyl-D-alanyl-D-alanine ⇌ UDP + Undecaprenyl-diphospho-N-acetylmuramoyl--N-acetylglucosamine-L-ala-D-glu-meso-2-6-diaminopimeloyl-D-ala-D-ala  (cytosol)
   Genes: WP_066634773.1

5. UDP-N-acetyl-D-glucosamine:N-acetyl-alpha-D-muramyl(oyl-L-Ala-gamma-D-Glu-L-Lys-D-Ala-D-Ala)-diphosphoundecaprenol 4-beta-N-acetylglucosaminlytransferase (rxn03933_c0), EC 2.4.1.227
   UDP-N-acetylglucosamine + MurAc(oyl-L-Ala-D-gamma-Glu-L-Lys-D-Ala-D-Ala)-diphospho- undecaprenol ⇌ UDP + Undecaprenyl-diphospho-N-acetylmuramoyl-(N-acetylglucosamine)-L-alanyl-gamma-D-glutamyl-L-lysyl-D-alanyl-D-alanine  (cytosol)
   Genes: WP_066634773.1

6. Undecaprenyl-diphospho-N-acetylmuramoyl-(N-acetylglucosamine)-L-alanyl-gamma-D-glutamyl-L-lysyl-D-alanyl-D-alanine:ammonia ligase (ADP-forming) (rxn03407_c0), EC 6.3.5.-
   Undecaprenyl-diphospho-N-acetylmuramoyl-(N-acetylglucosamine)-L-alanyl-gamma-D-glutamyl-L-lysyl-D-alanyl-D-alanine + ATP + NH3 → Undecaprenyl-diphospho-N-acetylmuramoyl-(N-acetylglucosamine)-L-alanyl-D-isoglutaminyl-L-lysyl-D-alanyl-D-alanine + ADP + Phosphate + H+  (cytosol)
   Genes: WP_066638289.1 or WP_082789050.1

7. Undecaprenyl-diphosphate phosphohydrolase (rxn03901_c0), EC 3.6.1.27
   H2O + Bactoprenyl diphosphate → Phosphate + 2 H+ + Undecaprenylphosphate  (cytosol)
   Genes: WP_066635706.1 or WP_066639080.1